AGORA2 Enterococcus faecalis ERV116: Methionine and cysteine metabolism
Organism: Enterococcus faecalis ERV116
19 reactions and 30 genes.

reaction | equation | compartment | EC | gene rule | PMID
Methyltransferase | 5 Methyltetrahydropteroyltri L glutamate + S-Adenosyl-L-homocysteine + H+ ⇌ S-Adenosyl-L-methionine + Tetrahydropteroyltri L glutamate | cytosol | 2.1.1.- | WP_002383670.1 | -
S-adenosyl-L-methionine:S-adenosyl-L-methionine 3-amino-3-carboxypropyltransferase | 3 S-Adenosyl-L-methionine ⇌ 3 5-Methylthioadenosine + 4 H+ + Nicotianamine | cytosol | - | HMPREF1329_RS14470 or WP_002383912.1 | -
Adenosylhomocysteinase | S-Adenosyl-L-homocysteine + H2O ⇌ Adenosine + L-homocysteine | cytosol | 3.3.1.1 | HMPREF1329_RS12610 or WP_002383189.1 | -
Cystathionine Beta-Synthase | L-homocysteine + L-serine → L-cystathionine + H2O | cytosol | 4.2.1.22 | 1134786.3.1522_8.peg or 1134786.3.2135_5.peg | -
Cystathionine G-Lyase | L-cystathionine + H2O → 2-Oxobutanoate + L-cysteine + Ammonium | cytosol | 4.4.1.1 | HMPREF1329_RS11315 | -
O-succinylhomoserine lyase (elimination), reversible | H2O + O-Succinyl-L-homoserine ⇌ 2-Oxobutanoate + H+ + Ammonium + Succinate | cytosol | 4.2.99.9 | WP_002416015.1 | -
O-succinylhomoserine lyase reversible | L-cysteine + O-Succinyl-L-homoserine ⇌ L-cystathionine + H+ + Succinate | cytosol | 4.2.99.9 | WP_002416015.1 | -
cystathionine b-lyase | L-cystathionine + H2O → L-homocysteine + Ammonium + Pyruvate | cytosol | 4.4.1.8 | 1134786.3.1595_18.peg | -
3-sulfolactate bisulfite-lyase | 3-Sulfolactate ⇌ H+ + Pyruvate + Sulfite | cytosol | - | WP_002358003.1 or HMPREF1329_RS16540 | -
cysteine synthase (Thiosulfate) | O-Acetyl-L-serine + Reduced thioredoxin + thiosulfate(2-) ⇌ Acetate + L-cysteine + H+ + Sulfite + Oxidized thioredoxin | cytosol | 2.5.1.47 | HMPREF1329_RS14470 or WP_002383912.1 | -
Cysteine Desulfhydrase | L-cysteine + H2O → Hydrogen sulfide + Ammonium + Pyruvate | cytosol | 4.4.1.1 | HMPREF1329_RS11315 or (HMPREF1329_RS11780 or WP_010773431.1 or HMPREF1329_RS11155) | -
cysteine synthase | O-Acetyl-L-serine + Hydrogen sulfide → Acetate + L-cysteine + H+ | cytosol | 2.5.1.47 | 1134786.3.1522_8.peg or 1134786.3.2135_5.peg | -
L-methionine-S-oxide reductase, reversible | L-Methionine Sulfoxide + Reduced thioredoxin ⇌ H2O + L-methionine + Oxidized thioredoxin | cytosol | 1.8.4.13, 1.8.4.14 | HMPREF1329_RS14925 | -
Methionine Adenosyltransferase | ATP + H2O + L-methionine → S-Adenosyl-L-methionine + phosphate + Diphosphate | cytosol | 2.5.1.6 | HMPREF1329_RS12840 | -
S-adenosylhomocysteine nucleosidase reversible | S-Adenosyl-L-homocysteine + H2O ⇌ Adenine + S-Ribosyl-L-homocysteine | cytosol | 3.2.2.9 | HMPREF1329_RS05035 and HMPREF1329_RS05035 | -
S-ribosylhomocysteine cleavage enzyme | S-Ribosyl-L-homocysteine → 4,5-dihydroxy-2,3-pentanedione + L-homocysteine | cytosol | 4.4.1.21 | WP_002357960.1 or HMPREF1329_RS16740 | -
3-Mercaptolactate:NAD+ Oxidoreductase | 3-Mercaptolactate + NAD+ ⇌ H+ + 3-mercaptopyruvate + NADH | cytosol | 1.1.1.27 | WP_002356251.1 or HMPREF1329_RS06190 or HMPREF1329_RS11685 or WP_002355458.1 | -
Serine acetyltransferase (EC 2.3.1.30) | Acetyl-CoA + L-serine → O-Acetyl-L-serine + CoA | cytosol | 2.3.1.30 | 1134786.3.2540_3.peg or 1134786.3.725_1.peg | -
L-Serine Ammonia-Lyase Ec:4.3.1.17 | L-serine → Ammonium + Pyruvate | cytosol | 4.3.1.17 | (HMPREF1329_RS06985 or HMPREF1329_RS03685) and (HMPREF1329_RS06990 or HMPREF1329_RS03680) | -

Genes: WP_002383670.1, HMPREF1329_RS12610, WP_002383189.1, HMPREF1329_RS05035, HMPREF1329_RS14470, WP_002383912.1, HMPREF1329_RS11315, HMPREF1329_RS11780, WP_010773431.1, HMPREF1329_RS11155, 1134786.3.1522_8.peg, 1134786.3.2135_5.peg, 1134786.3.1595_18.peg, WP_002356251.1, HMPREF1329_RS06190, HMPREF1329_RS11685, WP_002355458.1, HMPREF1329_RS12840, HMPREF1329_RS14925, WP_002357960.1, HMPREF1329_RS16740, 1134786.3.2540_3.peg, 1134786.3.725_1.peg, WP_002416015.1, WP_002358003.1, HMPREF1329_RS16540, HMPREF1329_RS06985, HMPREF1329_RS03685, HMPREF1329_RS06990, HMPREF1329_RS03680